One subsystem of 179628.0 (lanl/friendlyNets), a genome-scale metabolic model of Clostridium thermopalmarium: 14 reactions and 13 genes.
The model file names no subsystems; reactions are grouped by the subsystem or pathway that their identifiers have in BiGG, VMH, KEGG or MetaCyc, so a group may be only a fragment of its pathway.

- 2-Oxoglutarate + N-acetyl-LL-2,6-diaminopimelate <=> L-Glutamate + L-2-Acetamido-6-oxopimelate in the cytosol. Acetyl-L,L-diaminopimelate aminotransferase (EC 2.6.1.-), encoded by WP_061857096.1.
- H2O + N-acetyl-LL-2,6-diaminopimelate <=> Acetate + LL-2,6-Diaminopimelate in the cytosol. N6-Acetyl-LL-2,6-diaminoheptanedioate amidohydrolase (EC 3.5.1.47), encoded by WP_061857202.1 or WP_061858894.1.
- LL-2,6-Diaminopimelate <=> meso-2,6-Diaminopimelate in the cytosol. LL-2,6-Diaminoheptanedioate 2-epimerase (EC 5.1.1.7), encoded by WP_061857367.1.
- UDP-N-acetylmuramoyl-L-alanyl-D-glutamate + ATP + meso-2,6-Diaminopimelate => ADP + Phosphate + H+ + UDP-N-acetylmuramoyl-L-alanyl-D-gamma-glutamyl-meso-2-6-diaminopimelate in the cytosol. UDP-N-acetylmuramoyl-L-alanyl-D-glutamate:(L)-meso-2,6-diaminoheptanedioate gamma-ligase (ADP-forming) (EC 6.3.2.13), encoded by WP_061857347.1.
- ATP + Ala-Ala + UDP-N-acetylmuramoyl-L-alanyl-D-gamma-glutamyl-meso-2-6-diaminopimelate => ADP + Phosphate + H+ + UDP-N-acetylmuramoyl-L-alanyl-D-glutamyl-6-carboxy-L-lysyl-D-alanyl- D-alanine in the cytosol. UDP-N-acetylmuramoyl-L-alanyl-D-glutamyl-meso-2,6-diaminoheptanedioate:D-alanyl-D-alanine ligase(ADP-forming) (EC 6.3.2.10, 6.3.2.15), encoded by WP_061857348.1.
- H2O + NADP + meso-2,6-Diaminopimelate <=> L-2-Amino-6-oxopimelate + NADPH + NH3 + H+ in the cytosol. meso-2,6-diaminoheptanedioate:NADP+ oxidoreductase (deaminating) (EC 1.4.1.16), encoded by WP_061859017.1.
- L-2-Amino-6-oxopimelate => H2O + H+ + tetrahydrodipicolinate in the cytosol. rxn03012 (EC 3.5.99.-), no gene assigned.
- tetrahydrodipicolinate + H2O + Acetyl-CoA => CoA + L-2-Acetamido-6-oxopimelate in the cytosol. Acetyl-CoA:L-2,3,4,5-tetrahydrodipicolinate N2-acetyltransferase (EC 2.3.1.89), encoded by WP_061857097.1.
- NADP + tetrahydrodipicolinate <=> NADPH + H+ + Dihydrodipicolinate in the cytosol. 2,3,4,5-Tetrahydrodipicolinate:NADP+ oxidoreductase (EC 1.3.1.26), encoded by WP_061857090.1.
- H2O + NADP + tetrahydrodipicolinate <=> NADPH + H+ + (2S,4S)-4-Hydroxy-2,3,4,5-tetrahydrodipicolinate in the cytosol. 2,3,4,5-tetrahydrodipicolinate:NADP+ 4-oxidoreductase, encoded by WP_061857090.1.
- Pyruvate + L-Aspartate4-semialdehyde <=> (2S,4S)-4-Hydroxy-2,3,4,5-tetrahydrodipicolinate + H2O + H+ in the cytosol. L-aspartate-4-semialdehyde hydro-lyase [adding pyruvate and cyclizing; (2S,4S)-4-hydroxy-2,3,4,5-tetrahydrodipicolinate-forming] (EC 4.3.3.7), encoded by WP_061858951.1 or WP_061857089.1.
- H2O + NAD + tetrahydrodipicolinate <=> NADH + H+ + (2S,4S)-4-Hydroxy-2,3,4,5-tetrahydrodipicolinate in the cytosol. 2,3,4,5-tetrahydrodipicolinate:NAD+ 4-oxidoreductase (EC 1.17.1.8), encoded by WP_061857090.1.
- H+ + meso-2,6-Diaminopimelate => L-Lysine + CO2 in the cytosol. meso-2,6-diaminoheptanedioate carboxy-lyase (L-lysine-forming) (EC 4.1.1.20), encoded by WP_061858123.1.
- N-Succinyl-L-2,6-diaminopimelate + H2O <=> Succinate + LL-2,6-Diaminopimelate in the cytosol. N-Succinyl-LL-2,6-diaminoheptanedioate amidohydrolase (EC 3.5.1.18), encoded by WP_061858357.1.

Subsystem: Lysine biosynthesis